One subsystem of KBase model GCF_000214355.1, a genome-scale metabolic model of Leadbettera azotonutricia ZAS-9: 12 reactions and 13 genes.
The model file names no subsystems; reactions are grouped by the subsystem or pathway that their identifiers have in BiGG, VMH, KEGG or MetaCyc, so a group may be only a fragment of its pathway.

reaction | equation | compartment | EC | gene rule | PMID
CDPglucose 4,6-hydro-lyase | CDP-glucose => H2O + CDP-4-dehydro-6-deoxy-D-glucose | cytosol | 4.2.1.45 | TREAZ_RS13795 | -
N-Acetyl-D-glucosamine-6-phosphate amidohydrolase | H2O + N-Acetyl-D-glucosamine 6-phosphate <=> Acetate + D-Glucosamine phosphate | cytosol | 3.5.1.25 | TREAZ_RS04520 | -
D-glucosamine-6-phosphate aminohydrolase (ketol isomerizing) | H2O + D-Glucosamine phosphate => NH3 + D-fructose-6-phosphate | cytosol | 3.5.99.6 | TREAZ_RS04515 | -
D-Glucosamine 1-phosphate 1,6-phosphomutase | D-Glucosamine1-phosphate <=> D-Glucosamine phosphate | cytosol | 5.4.2.10 | TREAZ_RS09735 | -
UDP-N-acetylmuramate:NADP+ oxidoreductase | NADP + UDP-MurNAc <=> NADPH + H+ + UDP-N-acetylglucosamine enolpyruvate | cytosol | 1.1.1.158, 1.3.1.98 | TREAZ_RS07375 | -
Phosphoenolpyruvate:UDP-N-acetyl-D-glucosamine 1-carboxyvinyl-transferase | UDP-N-acetylglucosamine + Phosphoenolpyruvate <=> Phosphate + UDP-N-acetylglucosamine enolpyruvate | cytosol | 2.5.1.7 | TREAZ_RS02775 | -
chitobiose N-acetylglucosaminohydrolase | H2O + Chitobiose => 2 N-Acetyl-D-glucosamine | cytosol | 3.2.1.52 | TREAZ_RS05755 and TREAZ_RS16970 | -
N-acetyl-D-glucosamine 2-epimerase | N-Acetyl-D-glucosamine <=> N-Acetyl-D-mannosamine | cytosol | 2.7.1.59, 5.1.3.8 | TREAZ_RS16165 | -
phosphoenolpyruvate:N-acetyl-D-mannosamine C-(1-carboxyvinyl)transferase (phosphate-hydrolysing, 2-carboxy-2-oxoethyl-forming) | H2O + Phosphoenolpyruvate + N-Acetyl-D-mannosamine => Phosphate + Neu5Ac | cytosol | 2.5.1.56, 4.1.3.19 | TREAZ_RS08770 | -
N-Acetyl-D-glucosamine 1-phosphate 1,6-phosphomutase | N-Acetyl-D-glucosamine 6-phosphate => N-Acetyl-D-glucosamine1-phosphate | cytosol | 5.4.2.3 | - | -
UTP:N-acetyl-alpha-D-glucosamine-1-phosphate uridylyltransferase | UTP + N-Acetyl-D-glucosamine1-phosphate => PPi + UDP-N-acetylglucosamine | cytosol | 2.7.7.23 | - | -
UDP-N-acetyl-D-glucosamine 4-epimerase | UDP-N-acetylglucosamine <=> UDP-N-acetyl-D-galactosamine | cytosol | 5.1.3.2, 5.1.3.7 | TREAZ_RS07455 and TREAZ_RS04355 and TREAZ_RS07795 | -

Subsystem: Amino sugar and nucleotide sugar metabolism